Cationic antimicrobial peptide (CAMP) resistance - Mesorhizobium sp. WSM4904
KEGG pathway mews01503
Organism: Mesorhizobium sp. WSM4904 (Prokaryotes > Bacteria > Alphaproteobacteria > Mesorhizobium)
Projected from a reference pathway through KEGG orthologs, so not all of it need apply to this organism.
Only part of this genome's gene assignments is listed here.
Class: Human Diseases > Drug resistance: antimicrobial

Cationic antimicrobial peptides (CAMPs) play an important role in host defense against microbial infection and are key components of the innate immune response. These are found among all classes of life ranging from prokaryotes to humans. In addition to the natural peptides, thousands of synthetic variants have been produced. CAMPs weaken the integrity of the bacterial inner and outer membranes and subsequently kill bacterial cells. On the other hand, bacteria have developed a number of mechanisms against CAMPs. These resistance mechanisms include decreased affinity to CAMPs by substitution of anionic cell surface constituents with cationic molecules; biosynthesis and crosslinking of cell envelope components; external trapping mechanisms that bind or neutralize the CAMPs by direct secretion of proteins, or the release of CAMPs binding molecules from the host cell surface; membrane efflux pumps; and production of peptidases.

Interactions and regulation (reference wiring, genes placed by orthology):
Key: -> activation, -| inhibition, => induced expression, =| repressed expression, --- binding, -+- dissociation, ..> indirect effect, -/- lost interaction, ... state change.
lpxA -> KDO2-lipid A

Genes:
lpxA (QAZ47_20490): UDP-N-acetylglucosamine acyltransferase [K00677; EC 2.3.1.129]
QAZ47_28180: efflux RND transporter periplasmic adaptor subunit [K03585]
